Path2Models BMID000000140899: Riboflavin metabolism
Organism: Streptococcus suis (strain SC84)
5 reactions and 4 genes.
The model assigns no subsystems; reactions are grouped by the KEGG pathway of their KEGG reaction, so a group may be only a fragment of its pathway. Arrows are two-way because the pipeline did not curate directions.

reaction | equation | compartment | EC | gene rule | PMID
ATP:FMN adenylyltransferase | H(+) + ATP + flavin mononucleotide <=> diphosphate(3-) + FAD | intracellular | 2.7.7.2 | SSUSC84_0999 | -
ATP:riboflavin 5'-phosphotransferase | H(+) + flavin mononucleotide + ADP <=> riboflavin + ATP | intracellular | 2.7.1.26 | SSUSC84_0999 or MetaCyc_GJFC_1064_MONOMER | -
CTP:riboflavin 5'-phosphotransferase | H(+) + CDP + flavin mononucleotide <=> riboflavin + CTP(3-) | intracellular | 2.7.1.161 | SSUSC84_0999 | -
FMNH2:NAD+ oxidoreductase | 2 H(+) + NADH(2-) + flavin mononucleotide <=> FMNH2 + NAD(+) | intracellular | 1.5.1.-, 1.5.1.29, 1.5.1.39, 1.5.1.41, 1.5.1.42 | MetaCyc_GJFC_327_MONOMER | -
FMNH2:NADP+ oxidoreductase | 2 H(+) + flavin mononucleotide + NADPH <=> FMNH2 + NADP(+) | intracellular | 1.5.1.-, 1.5.1.29, 1.5.1.38, 1.5.1.39 | MetaCyc_GJFC_602_MONOMER | -

Genes: SSUSC84_0999, MetaCyc_GJFC_1064_MONOMER, MetaCyc_GJFC_327_MONOMER, MetaCyc_GJFC_602_MONOMER